Cardiolipin Biosynthesis CL(18:1(9Z)/18:1(11Z)/18:3(9Z,12Z,15Z)/18:3(9Z,12Z,15Z)) (SMP0084839, PW085857)

Organism: Caenorhabditis elegans
Category: Metabolic

Description:
Cardiolipin (CL) is an important component of the inner mitochondrial membrane where it constitutes about 20% of the total lipid composition. It is essential for the optimal function of numerous enzymes that are involved in mitochondrial energy metabolism (Wikipedia). Cardiolipin biosynthesis occurs mainly in the mitochondria, but there also exists an alternative synthesis route for CDP-diacylglycerol that takes place in the endoplasmic reticulum. This second route may supplement this pathway. All membrane-localized enzymes are coloured dark green in the image. First, dihydroxyacetone phosphate (or glycerone phosphate) from glycolysis is used by the cytosolic enzyme glycerol-3-phosphate dehydrogenase [NAD(+)] to synthesize sn-glycerol 3-phosphate. Second, the mitochondrial outer membrane enzyme glycerol-3-phosphate acyltransferase esterifies an acyl-group to the sn-1 position of sn-glycerol 3-phosphate to form 1-acyl-sn-glycerol 3-phosphate (lysophosphatidic acid or LPA). Third, the enzyme 1-acyl-sn-glycerol-3-phosphate acyltransferase converts LPA into phosphatidic acid (PA or 1,2-diacyl-sn-glycerol 3-phosphate) by esterifying an acyl-group to the sn-2 position of the glycerol backbone. PA is then transferred to the inner mitochondrial membrane to continue cardiolipin synthesis. Fourth, magnesium-dependent phosphatidate cytidylyltransferase catalyzes the conversion of PA into CDP-diacylglycerol. Fifth, CDP-diacylglycerol--glycerol-3-phosphate 3-phosphatidyltransferase synthesizes phosphatidylglycerophosphate (PGP). Sixth, phosphatidylglycerophosphatase and protein-tyrosine phosphatase dephosphorylates PGP to form phosphatidylglycerol (PG). Last, cardiolipin synthase catalyzes the synthesis of cardiolipin by transferring a phosphatidyl group from a second CDP-diacylglycerol to PG.

Proteins:
Probable glycerol-3-phosphate dehydrogenase 2 (gpdh-2, P34517); Probable cardiolipin synthase (CMP-forming) (crls-1, O01916); Uncharacterized protein (F13D11.3, Q19388); CDP-diacylglycerol--glycerol-3-phosphate 3-phosphatidyltransferase (pgs-1, Q9BL79); Phosphatidate cytidylyltransferase (cdgs-1, P53439); Putative 1-acyl-sn-glycerol-3-phosphate acyltransferase acl-1 (acl-1, Q93841); Probable glycerol-3-phosphate acyltransferase, mitochondrial (acl-6, Q22949)

Metabolites:
CDP-DG(18:1(9Z)/18:1(11Z)); CDP-DG(18:3(9Z,12Z,15Z)/18:3(9Z,12Z,15Z)); CL(18:1(9Z)/18:1(11Z)/18:3(9Z,12Z,15Z)/18:3(9Z,12Z,15Z)); Coenzyme A; Cytidine monophosphate; Cytidine triphosphate; Dihydroxyacetone phosphate; Glycerol 3-phosphate; Hydrogen Ion; LPA(18:1(9Z)/0:0); NAD; NADH; Oleoyl-CoA; PA(18:1(9Z)/18:1(11Z)); PG(18:1(9Z)/18:1(11Z)); PGP(18:1(9Z)/18:1(11Z)); Phosphate; Pyrophosphate; Water; cis-Vaccenoyl-CoA

Reactions:
1. NADH + Dihydroxyacetone phosphate + Hydrogen Ion => NAD + Glycerol 3-phosphate; catalysed by Glycerol-3-phosphate dehydrogenase [NAD(+)], cytoplasmic (gpdh-2)
2. Oleoyl-CoA + Glycerol 3-phosphate => Coenzyme A + LPA(18:1(9Z)/0:0); catalysed by Probable glycerol-3-phosphate acyltransferase, mitochondrial (acl-6)
3. LPA(18:1(9Z)/0:0) + cis-Vaccenoyl-CoA => Coenzyme A + PA(18:1(9Z)/18:1(11Z)); catalysed by Putative 1-acyl-sn-glycerol-3-phosphate acyltransferase acl-1 (acl-1)
4. Transport: PA(18:1(9Z)/18:1(11Z)) [Mitochondrial Outer Membrane] => PA(18:1(9Z)/18:1(11Z)) [Mitochondrial Inner Membrane]
5. Cytidine triphosphate + PA(18:1(9Z)/18:1(11Z)) => CDP-DG(18:1(9Z)/18:1(11Z)) + Pyrophosphate; catalysed by Phosphatidate cytidylyltransferase (cdgs-1); EC 2.7.7.41
6. CDP-DG(18:1(9Z)/18:1(11Z)) + Glycerol 3-phosphate => Cytidine monophosphate + PGP(18:1(9Z)/18:1(11Z)); catalysed by CDP-diacylglycerol--glycerol-3-phosphate 3-phosphatidyltransferase (pgs-1); EC 2.7.8.5
7. Water + PGP(18:1(9Z)/18:1(11Z)) => PG(18:1(9Z)/18:1(11Z)) + Phosphate; catalysed by Uncharacterized protein (F13D11.3)
8. PG(18:1(9Z)/18:1(11Z)) + CDP-DG(18:3(9Z,12Z,15Z)/18:3(9Z,12Z,15Z)) => Cytidine monophosphate + CL(18:1(9Z)/18:1(11Z)/18:3(9Z,12Z,15Z)/18:3(9Z,12Z,15Z)); catalysed by Probable cardiolipin synthase (CMP-forming) (crls-1)

Linked pathways:
Glycolysis via Dihydroxyacetone phosphate